A_ory_gurobi (Anna-cell/mimeco): Amino acids and related molecules
Organism: an organism or community that the file does not name
6 reactions and 3 genes.
The model file names no subsystems; reactions are grouped by the subsystem or pathway that their identifiers have in BiGG, VMH, KEGG or MetaCyc, so a group may be only a fragment of its pathway.

1. Imidazole glycerol 3 phosphate synthase (IG3PS_1), EC 2.4.2.-, 4.1.3.-
   L-Glutamine + 5-[(5-phospho-1-deoxyribulos-1-ylamino)methylideneamino]-1-(5-phosphoribosyl)imidazole-4-carboxamide => 5-Amino-1-(5-Phospho-D-ribosyl)imidazole-4-carboxamide + D-erythro-1-(Imidazol-4-yl)glycerol 3-phosphate + L-Glutamate + H+  (cytosol)
   Genes: WP_063354791.1

2. Imidazoleglycerol phosphate dehydratase (IGPDH_1), EC 4.2.1.19
   D-erythro-1-(Imidazol-4-yl)glycerol 3-phosphate => H2O + 3-(Imidazol-4-yl)-2-oxopropyl phosphate  (cytosol)
   Genes: WP_006115677.1

3. Histidinol phosphate transaminase (HSTPTr), EC 2.6.1.9
   L-Glutamate + 3-(Imidazol-4-yl)-2-oxopropyl phosphate <=> 2-Oxoglutarate + L-Histidinol phosphate  (cytosol)
   Genes: WP_063354791.1

4. L methionine R oxide reductase  trdrd (METSR_R1)
   L methionine R oxide + Reduced thioredoxin => H2O + L-Methionine + Oxidized thioredoxin  (cytosol)

5. L methionine S oxide reductase  trdrd (METSR_S1), EC 1.8.4.13, 1.8.4.14
   L Methionine S oxide + Reduced thioredoxin => H2O + L-Methionine + Oxidized thioredoxin  (cytosol)
   Genes: WP_035351367.1

6. Sulfinoalanine decarboxylase (SALADC2), EC 4.1.1.15, 4.1.1.29
   L-Cysteate + H+ => CO2 + Taurine  (cytosol)